(32) Pyrimidine Nucleotide Biosynthesis- UMP biosynthesis in an organism or community that the file does not name
Subsystem of dec_sp_cf (Porthmeus/MeMoMe), a genome-scale metabolic model of an organism or community that the file does not name. It holds 4 reactions.

- L-Aspartate + Carbamoylphosphate → Phosphate + N-Carbamoyl-L-aspartate + H+ in the cytosol. Carbamoyl-phosphate:L-aspartate carbamoyltransferase (EC 2.1.3.2), no gene assigned.
- S-Dihydroorotate + H2O ⇌ N-Carbamoyl-L-aspartate + H+ in the cytosol. (S)-Dihydroorotate amidohydrolase (EC 3.5.2.3), no gene assigned.
- Orotate + PRPP → PPi + Orotidylic acid in the cytosol. Orotidine-5'-phosphate:pyrophosphate phosphoribosyltransferase (EC 2.4.2.10), no gene assigned.
- H+ + Orotidylic acid → UMP + CO2 in the cytosol. Orotidine-5'-phosphate carboxy-lyase (EC 4.1.1.23), no gene assigned.